One subsystem of AGORA2 Shigella flexneri K 227, a genome-scale metabolic model of Shigella flexneri K 227, version 2.01: 14 reactions and 13 genes.

1. arabinose-5-phosphate isomerase, EC 5.3.1.13
   D-ribulose 5-phosphate(2-) ⇌ D-Arabinose 5-phosphate  (cytosol)
   Genes: SFK227_RS18425

2. altronate hydrolase, EC 4.2.1.7
   D-Altronate → 2-Dehydro-3-deoxy-D-gluconate + H2O  (cytosol)
   Genes: SFK227_RS17345

3. 2-dehydro-3-deoxygluconokinase, EC 2.7.1.178, 2.7.1.45
   2-Dehydro-3-deoxy-D-gluconate + ATP → 2-Dehydro-3-deoxy-D-gluconate 6-phosphate + ADP + H+  (cytosol)
   Genes: SFK227_RS22605

4. L-arabinose isomerase, EC 5.3.1.4
   L-arabinose ⇌ L-Ribulose  (cytosol)
   Genes: SFK227_RS00265

5. glucuronate isomerase (D-glucuronate), EC 5.3.1.12
   D-glucuronate ⇌ D-Fructuronate  (cytosol)
   Genes: SFK227_RS17350

6. Mannonate oxidoreductase, EC 1.1.1.57
   D-Mannonate + NAD+ ⇌ D-Fructuronate + H+ + NADH  (cytosol)
   Genes: SFK227_RS25075 or SFK227_RS07905

7. glucuronate isomerase (D-galacturonate), EC 5.3.1.12
   D-Galacturonate ⇌ D-Tagaturonate  (cytosol)
   Genes: SFK227_RS17350

8. tagaturonate reductase, EC 1.1.1.58
   D-Altronate + NAD+ ⇌ H+ + NADH + D-Tagaturonate  (cytosol)
   Genes: SFK227_RS08135

9. 3-keto-L-gulonate 6-phosphate decarboxylase, EC 4.1.1.85
   3-keto-L-gulonate-6-phosphate + H+ → CO2 + L-Xylulose 5-phosphate  (cytosol)
   Genes: SFK227_RS24195

10. L-ribulose-5-phosphate 3-epimerase, EC 5.1.3.22, 5.-.-.-
   L-Ribulose 5-phosphate ⇌ L-Xylulose 5-phosphate  (cytosol)
   Genes: 766147.3.4798_38.peg

11. D-mannonate hydrolyase, EC 4.2.1.8
   D-Mannonate → 2-Dehydro-3-deoxy-D-gluconate + H2O  (cytosol)
   Genes: SFK227_RS25080

12. L-ribulose-phosphate 4-epimerase, EC 5.1.3.4
   L-Ribulose 5-phosphate ⇌ D-xylulose 5-phosphate(2-)  (cytosol)
   Genes: SFK227_RS00260

13. 3-Dehydro-L-gulonate:NAD+ 2-oxidoreductase, EC 1.1.1.130
   3-dehydro-L-gulonate + NADP+ ⇌ (4R,5S)-4,5,6-trihydroxy-2,3-dioxohexanoate + H+ + NADPH  (cytosol)
   Genes: SFK227_RS22460

14. 2,3 dioxo-L-gulonate reductase, EC 1.1.1.-
   (4R,5S)-4,5,6-trihydroxy-2,3-dioxohexanoate + H+ + NADH → 3-dehydro-L-gulonate + NAD+  (cytosol)
   Genes: SFK227_RS22460

Subsystem: Pentose and glucuronate interconversions